One subsystem of AGORA2 Clostridium paraputrificum AGR2156, a genome-scale metabolic model of Clostridium paraputrificum AGR2156, version 2.01: 9 reactions and 9 genes.

reaction | equation | compartment | EC | gene rule | PMID
5aizc decarboxylase | 5-amino-1-(5-phospho-D-ribosyl)imidazole-4-carboxylate + proton => 5-amino-1-(5-phospho-D-ribosyl)imidazole + Carbon dioxide | cytosol | 4.1.1.21 | (unknown gene and g.208693.CDS.1866) or g.208693.CDS.1866 | -
adenosine hydrolase | Adenosine + Water => Adenine + D-ribose | cytosol | 3.2.2.8 | g.208693.CDS.2095 or g.208693.CDS.2146 | -
Purine-Nucleoside Phosphorylase (Deoxyadenosine) | 2-deoxyadenosine + hydrogenphosphate <=> 2-Deoxy-D-ribose 1-phosphate + Adenine | cytosol | 2.4.2.1 | g.208693.CDS.2362 or g.208693.CDS.364 | -
Purine-Nucleoside Phosphorylase (Deoxyguanosine) | Deoxyguanosine + hydrogenphosphate <=> 2-Deoxy-D-ribose 1-phosphate + Guanine | cytosol | 2.4.2.1, 2.4.2.4 | g.208693.CDS.2362 or g.208693.CDS.364 | -
Purine-Nucleoside Phosphorylase (Deoxyinosine) | Deoxyinosine + hydrogenphosphate <=> 2-Deoxy-D-ribose 1-phosphate + Hypoxanthine | cytosol | 2.4.2.1, 2.4.2.4 | g.208693.CDS.364 or g.208693.CDS.2362 | -
Purine-Nucleoside Phosphorylase (Inosine) | Inosine + hydrogenphosphate <=> Hypoxanthine + alpha-D-Ribose 1-phosphate | cytosol | 2.4.2.1, 2.4.2.15 | g.208693.CDS.2362 or g.208693.CDS.364 | -
Purine-Nucleoside Phosphorylase (Guanosine) | Guanosine + hydrogenphosphate <=> Guanine + alpha-D-Ribose 1-phosphate | cytosol | 2.4.2.1, 2.4.2.15 | g.208693.CDS.364 or g.208693.CDS.2362 | -
xanthine phosphoribosyltransferase | 5-Phospho-alpha-D-ribose 1-diphosphate + Xanthine => Diphosphate + Xanthosine 5-phosphate | cytosol | 2.4.2.22, 2.4.2.8 | (g.208693.CDS.2363 or g.208693.CDS.1118) or g.208693.CDS.381 | -
Xanthine:NAD+ Oxidoreductase | Water + Nicotinamide adenine dinucleotide + Xanthine => proton + Nicotinamide adenine dinucleotide - reduced + Urate | cytosol | 1.17.1.4 | unknown genes and g.208693.CDS.1601 | -

Genes: g.208693.CDS.1866, g.208693.CDS.2095, g.208693.CDS.2146, g.208693.CDS.2362, g.208693.CDS.364, g.208693.CDS.2363, g.208693.CDS.1118, g.208693.CDS.381, g.208693.CDS.1601

Subsystem: Purine catabolism